One subsystem of Lactobacillus rossiae DSM 15814 (Tjmoutinho/Lactobacillus), a genome-scale metabolic model of Furfurilactobacillus rossiae DSM 15814: 4 reactions and 9 genes.
The model file names no subsystems; reactions are grouped by the subsystem or pathway that their identifiers have in BiGG, VMH, KEGG or MetaCyc, so a group may be only a fragment of its pathway.

- NAD + Glycerol ⇌ NADH + H+ + Glycerone in the cytosol. glycerol:NAD+ 2-oxidoreductase (EC 1.1.1.6), encoded by 1114972_._3_._peg_._1106 or 1114972_._3_._peg_._1106.
- ATP + Glycerol ⇌ ADP + H+ + Glycerol-3-phosphate in the cytosol. ATP:glycerol 3-phosphotransferase (EC 2.7.1.30), encoded by 1114972_._3_._peg_._2003 or 1114972_._3_._peg_._380.
- NAD + Glycerol ⇌ NADH + H+ + D-Glyceraldehyde in the cytosol. Glycerol:NAD+ oxidoreductase (EC 1.1.1.-, 1.1.1.1, 1.1.1.21), encoded by 1114972_._3_._peg_._139 or 1114972_._3_._peg_._155 or 1114972_._3_._peg_._17 or 1114972_._3_._peg_._1994 or 1114972_._3_._peg_._2604.
- NAD + 1,3-Propanediol ⇌ NADH + H+ + 3-Hydroxypropanal in the cytosol. propane-1,3-diol:NAD+ 1-oxidoreductase (EC 1.1.1.202), encoded by 1114972_._3_._peg_._2552 or 1114972_._3_._peg_._2552.

Subsystem: Glycerolipid metabolism